MAG9 (Sahak212/metabolic_models), a genome-scale metabolic model of an organism or community that the file does not name: subsystems with one or two reactions (part 2 of 5)

D-galacturonate degradation II
1. 2,5-dioxopentanoate:NADP+ 5-oxidoreductase, EC 1.2.1.3, 1.1.1.70
   H2O + NADP + 2,5-Dioxopentanoate <=> 2 H+ + 2-Oxoglutarate + NADPH  (cytosol)
   Genes: contig_201_pilon_pilon_922847_921435

D-galactarate degradation II
1. 2,5-dioxopentanoate:NADP+ 5-oxidoreductase, EC 1.2.1.3, 1.1.1.70
   H2O + NADP + 2,5-Dioxopentanoate <=> 2 H+ + 2-Oxoglutarate + NADPH  (cytosol)
   Genes: contig_201_pilon_pilon_922847_921435

D-glucarate degradation II
1. 2,5-dioxopentanoate:NADP+ 5-oxidoreductase, EC 1.2.1.3, 1.1.1.70
   H2O + NADP + 2,5-Dioxopentanoate <=> 2 H+ + 2-Oxoglutarate + NADPH  (cytosol)
   Genes: contig_201_pilon_pilon_922847_921435

D-glucuronate degradation II
1. 2,5-dioxopentanoate:NADP+ 5-oxidoreductase, EC 1.2.1.3, 1.1.1.70
   H2O + NADP + 2,5-Dioxopentanoate <=> 2 H+ + 2-Oxoglutarate + NADPH  (cytosol)
   Genes: contig_201_pilon_pilon_922847_921435

D-xylose degradation III
1. 2,5-dioxopentanoate:NADP+ 5-oxidoreductase, EC 1.2.1.3, 1.1.1.70
   H2O + NADP + 2,5-Dioxopentanoate <=> 2 H+ + 2-Oxoglutarate + NADPH  (cytosol)
   Genes: contig_201_pilon_pilon_922847_921435
2. D-Xylonate hydro-lyase, EC 4.2.1.82
   D-Xylonate => H2O + 2-Dehydro-3-deoxy-D-xylonate  (cytosol)
   Genes: contig_422_pilon_pilon_127445_129103

L-lyxonate degradation
1. 2,5-dioxopentanoate:NADP+ 5-oxidoreductase, EC 1.2.1.3, 1.1.1.70
   H2O + NADP + 2,5-Dioxopentanoate <=> 2 H+ + 2-Oxoglutarate + NADPH  (cytosol)
   Genes: contig_201_pilon_pilon_922847_921435

D-xylose degradation V
1. 2,5-dioxopentanoate:NADP+ 5-oxidoreductase, EC 1.2.1.3, 1.1.1.70
   H2O + NADP + 2,5-Dioxopentanoate <=> 2 H+ + 2-Oxoglutarate + NADPH  (cytosol)
   Genes: contig_201_pilon_pilon_922847_921435
2. D-Xylonate hydro-lyase, EC 4.2.1.82
   D-Xylonate => H2O + 2-Dehydro-3-deoxy-D-xylonate  (cytosol)
   Genes: contig_422_pilon_pilon_127445_129103

FeMo cofactor biosynthesis
1. acetyl-CoA:2-oxoglutarate C-acetyltransferase (thioester-hydrolysing, carboxymethyl forming), EC 2.3.3.14, 4.1.3.21
   H+ + CoA + Homocitrate <=> H2O + 2-Oxoglutarate + Acetyl-CoA  (cytosol)
   Genes: contig_201_pilon_pilon_316970_318037 and contig_422_pilon_pilon_131338_132843

oxalate degradation IV
1. oxalate:oxygen oxidoreductase, EC 1.2.3.4
   2 H+ + O2 + Oxalate => 2 CO2 + H2O2  (cytosol)
   Genes: (contig_422_pilon_pilon_277403_280048 or contig_64_pilon_pilon_287874_289871) and contig_64_pilon_pilon_295841_294432

stachyose degradation
1. UTP:alpha-D-glucose-1-phosphate uridylyltransferase, EC 2.7.7.64, 2.7.7.9
   UTP + Glucose-1-phosphate <=> PPi + UDP-glucose  (cytosol)
   Genes: contig_156_pilon_pilon_186974_187810
2. UTP:alpha-D-galactose-1-phosphate uridylyltransferase, EC 2.7.7.64, 2.7.7.10
   UTP + D-Galactose 1-phosphate <=> PPi + UDP-galactose  (cytosol)
   Genes: contig_156_pilon_pilon_186974_187810

type I lipoteichoic acid biosynthesis (S. aureus)
1. UTP:alpha-D-glucose-1-phosphate uridylyltransferase, EC 2.7.7.64, 2.7.7.9
   UTP + Glucose-1-phosphate <=> PPi + UDP-glucose  (cytosol)
   Genes: contig_156_pilon_pilon_186974_187810

glycine degradation (Stickland reaction)
1. ATP:acetate phosphotransferase, EC 2.7.2.1
   ATP + Acetate <=> ADP + Acetylphosphate  (cytosol)
   Genes: contig_201_pilon_pilon_572148_573353
2. acetyl-phosphate ammonia:thioredoxin disulfide oxidoreductase(glycine-forming), EC 1.21.4.2
   Phosphate + H+ + Glycine + trdrd => H2O + NH3 + Acetylphosphate + trdox  (cytosol)
   Genes: (contig_422_pilon_pilon_85025_86293 or contig_64_pilon_pilon_424640_423339 or contig_64_pilon_pilon_469230_470528) and contig_64_pilon_pilon_464337_465860

glyoxylate cycle
1. acetyl-CoA:oxaloacetate C-acetyltransferase (thioester-hydrolysing), EC 2.3.3.3, 2.3.3.16, 2.3.3.1, 4.1.3.7
   H+ + CoA + Citrate <=> H2O + Acetyl-CoA + Oxaloacetate  (cytosol)
   Genes: contig_201_pilon_pilon_316967_318082

glycine biosynthesis III
1. L-Alanine:glyoxylate aminotransferase, EC 2.6.1.44
   Glyoxalate + L-Alanine => Pyruvate + Glycine  (cytosol)
   Genes: contig_422_pilon_pilon_100425_99949 or contig_64_pilon_pilon_422881_421793

L-alanine degradation I
1. alanine racemase, EC 5.1.1.10, 5.1.1.1
   L-Alanine <=> D-Alanine  (cytosol)
   Genes: contig_422_pilon_pilon_265314_266420

ansatrienin biosynthesis
1. alanine racemase, EC 5.1.1.10, 5.1.1.1
   L-Alanine <=> D-Alanine  (cytosol)
   Genes: contig_422_pilon_pilon_265314_266420

PWY-8072
1. alanine racemase, EC 5.1.1.10, 5.1.1.1
   L-Alanine <=> D-Alanine  (cytosol)
   Genes: contig_422_pilon_pilon_265314_266420

PWY-8443
1. alanine racemase, EC 5.1.1.10, 5.1.1.1
   L-Alanine <=> D-Alanine  (cytosol)
   Genes: contig_422_pilon_pilon_265314_266420

UDP-2,3-diacetamido-2,3-dideoxy-alpha-D-mannuronate biosynthesis
1. UDP-N-acetyl-D-glucosamine:NAD+ 6-oxidoreductase, EC 1.1.1.136
   H2O + 2 NAD + UDP-N-acetylglucosamine <=> 3 H+ + 2 NADH + UDP-N-acetyl-D-glucosaminouronate  (cytosol)
   Genes: contig_147_pilon_pilon_171143_172321

UDP-N-acetyl-alpha-D-galactosaminuronate biosynthesis
1. UDP-N-acetyl-D-glucosamine:NAD+ 6-oxidoreductase, EC 1.1.1.136
   H2O + 2 NAD + UDP-N-acetylglucosamine <=> 3 H+ + 2 NADH + UDP-N-acetyl-D-glucosaminouronate  (cytosol)
   Genes: contig_147_pilon_pilon_171143_172321

6-hydroxymethyl-dihydropterin diphosphate biosynthesis III (Chlamydia)
1. GTP 7,8-8,9-dihydrolase (diphosphate-forming), EC 3.5.4.25
   3 H2O + GTP => PPi + 3 H+ + Formate + 2,5-Diamino-6-(5'-phosphoribosylamino)-4-pyrimidineone  (cytosol)
   Genes: contig_201_pilon_pilon_558673_559860

3-dehydroquinate biosynthesis II (archaea)
1. ATP:L-aspartate 4-phosphotransferase, EC 2.7.2.4
   ATP + L-Aspartate <=> ADP + 4-Phospho-L-aspartate  (cytosol)
   Genes: contig_201_pilon_pilon_877383_876193
2. L-Aspartate-4-semialdehyde:NADP+ oxidoreductase (phosphorylating), EC 1.2.1.11
   Phosphate + NADP + L-Aspartate4-semialdehyde <=> H+ + NADPH + 4-Phospho-L-aspartate  (cytosol)
   Genes: contig_201_pilon_pilon_683108_684097

spermidine biosynthesis II
1. ATP:L-aspartate 4-phosphotransferase, EC 2.7.2.4
   ATP + L-Aspartate <=> ADP + 4-Phospho-L-aspartate  (cytosol)
   Genes: contig_201_pilon_pilon_877383_876193
2. L-Aspartate-4-semialdehyde:NADP+ oxidoreductase (phosphorylating), EC 1.2.1.11
   Phosphate + NADP + L-Aspartate4-semialdehyde <=> H+ + NADPH + 4-Phospho-L-aspartate  (cytosol)
   Genes: contig_201_pilon_pilon_683108_684097

grixazone biosynthesis
1. ATP:L-aspartate 4-phosphotransferase, EC 2.7.2.4
   ATP + L-Aspartate <=> ADP + 4-Phospho-L-aspartate  (cytosol)
   Genes: contig_201_pilon_pilon_877383_876193
2. L-Aspartate-4-semialdehyde:NADP+ oxidoreductase (phosphorylating), EC 1.2.1.11
   Phosphate + NADP + L-Aspartate4-semialdehyde <=> H+ + NADPH + 4-Phospho-L-aspartate  (cytosol)
   Genes: contig_201_pilon_pilon_683108_684097

platensimycin biosynthesis
1. ATP:L-aspartate 4-phosphotransferase, EC 2.7.2.4
   ATP + L-Aspartate <=> ADP + 4-Phospho-L-aspartate  (cytosol)
   Genes: contig_201_pilon_pilon_877383_876193
2. L-Aspartate-4-semialdehyde:NADP+ oxidoreductase (phosphorylating), EC 1.2.1.11
   Phosphate + NADP + L-Aspartate4-semialdehyde <=> H+ + NADPH + 4-Phospho-L-aspartate  (cytosol)
   Genes: contig_201_pilon_pilon_683108_684097

cremeomycin biosynthesis
1. ATP:L-aspartate 4-phosphotransferase, EC 2.7.2.4
   ATP + L-Aspartate <=> ADP + 4-Phospho-L-aspartate  (cytosol)
   Genes: contig_201_pilon_pilon_877383_876193
2. L-Aspartate-4-semialdehyde:NADP+ oxidoreductase (phosphorylating), EC 1.2.1.11
   Phosphate + NADP + L-Aspartate4-semialdehyde <=> H+ + NADPH + 4-Phospho-L-aspartate  (cytosol)
   Genes: contig_201_pilon_pilon_683108_684097

PWY-6559-2
1. ATP:L-aspartate 4-phosphotransferase, EC 2.7.2.4
   ATP + L-Aspartate <=> ADP + 4-Phospho-L-aspartate  (cytosol)
   Genes: contig_201_pilon_pilon_877383_876193
2. L-Aspartate-4-semialdehyde:NADP+ oxidoreductase (phosphorylating), EC 1.2.1.11
   Phosphate + NADP + L-Aspartate4-semialdehyde <=> H+ + NADPH + 4-Phospho-L-aspartate  (cytosol)
   Genes: contig_201_pilon_pilon_683108_684097

D-galactose detoxification
1. UTP:alpha-D-galactose-1-phosphate uridylyltransferase, EC 2.7.7.64, 2.7.7.10
   UTP + D-Galactose 1-phosphate <=> PPi + UDP-galactose  (cytosol)
   Genes: contig_156_pilon_pilon_186974_187810

sulfite oxidation II
1. ADP:sulfate adenylyltransferase, EC 2.7.7.5
   Phosphate + APS => ADP + Sulfate  (cytosol)
   Genes: contig_201_pilon_pilon_714886_715869

L-ornithine degradation II (Stickland reaction)
1. L-Arginine iminohydrolase, EC 3.5.3.6
   H2O + L-Arginine => NH3 + Citrulline  (cytosol)
2. Carbamoyl-phosphate:L-ornithine carbamoyltransferase, EC 2.1.3.3
   Carbamoylphosphate + Ornithine <=> Phosphate + H+ + Citrulline  (cytosol)
   Genes: (contig_24_pilon_pilon_33474_32569 or contig_461_pilon_pilon_46832_47737) and contig_422_pilon_pilon_75737_76738

PWY4
1. L-Arginine iminohydrolase, EC 3.5.3.6
   H2O + L-Arginine => NH3 + Citrulline  (cytosol)

L-arginine degradation IV (arginine decarboxylase/agmatine deiminase pathway)
1. L-arginine carboxy-lyase (agmatine-forming), EC 4.1.1.19
   H+ + L-Arginine => CO2 + Agmatine  (cytosol)
   Genes: contig_64_pilon_pilon_388516_387140

arginine dependent acid resistance
1. L-arginine carboxy-lyase (agmatine-forming), EC 4.1.1.19
   H+ + L-Arginine => CO2 + Agmatine  (cytosol)
   Genes: contig_64_pilon_pilon_388516_387140

L-arginine degradation III (arginine decarboxylase/agmatinase pathway)
1. L-arginine carboxy-lyase (agmatine-forming), EC 4.1.1.19
   H+ + L-Arginine => CO2 + Agmatine  (cytosol)
   Genes: contig_64_pilon_pilon_388516_387140
2. Agmatine amidinohydrolase, EC 3.5.3.11
   H2O + Agmatine => Putrescine + Urea  (cytosol)
   Genes: contig_201_pilon_pilon_387024_387851

putrescine biosynthesis I
1. L-arginine carboxy-lyase (agmatine-forming), EC 4.1.1.19
   H+ + L-Arginine => CO2 + Agmatine  (cytosol)
   Genes: contig_64_pilon_pilon_388516_387140
2. Agmatine amidinohydrolase, EC 3.5.3.11
   H2O + Agmatine => Putrescine + Urea  (cytosol)
   Genes: contig_201_pilon_pilon_387024_387851

putrescine biosynthesis II
1. L-arginine carboxy-lyase (agmatine-forming), EC 4.1.1.19
   H+ + L-Arginine => CO2 + Agmatine  (cytosol)
   Genes: contig_64_pilon_pilon_388516_387140

spermidine biosynthesis III
1. L-arginine carboxy-lyase (agmatine-forming), EC 4.1.1.19
   H+ + L-Arginine => CO2 + Agmatine  (cytosol)
   Genes: contig_64_pilon_pilon_388516_387140

D-cycloserine biosynthesis
1. acetyl-CoA:L-serine O-acetyltransferase, EC 2.3.1.30
   Acetyl-CoA + L-Serine => CoA + O-Acetyl-L-serine  (cytosol)
   Genes: contig_156_pilon_pilon_168275_168934

N-3-oxalyl-L-2,3-diaminopropanoate biosynthesis
1. acetyl-CoA:L-serine O-acetyltransferase, EC 2.3.1.30
   Acetyl-CoA + L-Serine => CoA + O-Acetyl-L-serine  (cytosol)
   Genes: contig_156_pilon_pilon_168275_168934
2. Oxalyl-CoA:L-2,3-diaminopropanoate N3-oxalyltransferase, EC 2.3.1.58
   Oxalyl-CoA + L-2,3-Diaminopropionate => H+ + CoA + N3-Oxalyl-L-2,3-diaminopropanoate  (cytosol)
   Genes: contig_201_pilon_pilon_757754_756828

superoxide radicals degradation
1. methanol:hydrogen-peroxide oxidoreductase, EC 1.11.1.6, 1.11.1.21
   H2O2 + Methanol => 2 H2O + Formaldehyde  (cytosol)
   Genes: contig_422_pilon_pilon_204825_203059
2. Hydorogen-peroxide:hydrogen-peroxide oxidoreductase, EC 1.11.1.6, 1.11.1.21
   4 O2 + 2 3-Hydroxyanthranilate => 2 H+ + 2 H2O2 + 2 O2- + Cinnavalininate  (cytosol)
   Genes: contig_422_pilon_pilon_204825_203059

betanidin degradation
1. methanol:hydrogen-peroxide oxidoreductase, EC 1.11.1.6, 1.11.1.21
   H2O2 + Methanol => 2 H2O + Formaldehyde  (cytosol)
   Genes: contig_422_pilon_pilon_204825_203059

matairesinol biosynthesis
1. methanol:hydrogen-peroxide oxidoreductase, EC 1.11.1.6, 1.11.1.21
   H2O2 + Methanol => 2 H2O + Formaldehyde  (cytosol)
   Genes: contig_422_pilon_pilon_204825_203059
2. Benzenediol:oxygen oxidoreductase, EC 1.10.3.2
   2 H2O + 4 Semidione => O2 + 4 Benzenediol  (cytosol)
   Genes: contig_201_pilon_pilon_603363_604901

sesamin biosynthesis
1. methanol:hydrogen-peroxide oxidoreductase, EC 1.11.1.6, 1.11.1.21
   H2O2 + Methanol => 2 H2O + Formaldehyde  (cytosol)
   Genes: contig_422_pilon_pilon_204825_203059
2. Benzenediol:oxygen oxidoreductase, EC 1.10.3.2
   2 H2O + 4 Semidione => O2 + 4 Benzenediol  (cytosol)
   Genes: contig_201_pilon_pilon_603363_604901

methanol oxidation to formaldehyde IV
1. methanol:hydrogen-peroxide oxidoreductase, EC 1.11.1.6, 1.11.1.21
   H2O2 + Methanol => 2 H2O + Formaldehyde  (cytosol)
   Genes: contig_422_pilon_pilon_204825_203059
2. Hydorogen-peroxide:hydrogen-peroxide oxidoreductase, EC 1.11.1.6, 1.11.1.21
   4 O2 + 2 3-Hydroxyanthranilate => 2 H+ + 2 H2O2 + 2 O2- + Cinnavalininate  (cytosol)
   Genes: contig_422_pilon_pilon_204825_203059

justicidin B biosynthesis
1. methanol:hydrogen-peroxide oxidoreductase, EC 1.11.1.6, 1.11.1.21
   H2O2 + Methanol => 2 H2O + Formaldehyde  (cytosol)
   Genes: contig_422_pilon_pilon_204825_203059
2. Benzenediol:oxygen oxidoreductase, EC 1.10.3.2
   2 H2O + 4 Semidione => O2 + 4 Benzenediol  (cytosol)
   Genes: contig_201_pilon_pilon_603363_604901

baicalein degradation (hydrogen peroxide detoxification)
1. methanol:hydrogen-peroxide oxidoreductase, EC 1.11.1.6, 1.11.1.21
   H2O2 + Methanol => 2 H2O + Formaldehyde  (cytosol)
   Genes: contig_422_pilon_pilon_204825_203059

luteolin triglucuronide degradation
1. methanol:hydrogen-peroxide oxidoreductase, EC 1.11.1.6, 1.11.1.21
   H2O2 + Methanol => 2 H2O + Formaldehyde  (cytosol)
   Genes: contig_422_pilon_pilon_204825_203059

xanthommatin biosynthesis
1. methanol:hydrogen-peroxide oxidoreductase, EC 1.11.1.6, 1.11.1.21
   H2O2 + Methanol => 2 H2O + Formaldehyde  (cytosol)
   Genes: contig_422_pilon_pilon_204825_203059

PWY2
1. methanol:hydrogen-peroxide oxidoreductase, EC 1.11.1.6, 1.11.1.21
   H2O2 + Methanol => 2 H2O + Formaldehyde  (cytosol)
   Genes: contig_422_pilon_pilon_204825_203059
2. Hydorogen-peroxide:hydrogen-peroxide oxidoreductase, EC 1.11.1.6, 1.11.1.21
   4 O2 + 2 3-Hydroxyanthranilate => 2 H+ + 2 H2O2 + 2 O2- + Cinnavalininate  (cytosol)
   Genes: contig_422_pilon_pilon_204825_203059

formaldehyde oxidation IV (thiol-independent)
1. Formaldehyde:NAD+ oxidoreductase, EC 1.2.1.46
   H2O + NAD + Formaldehyde => 2 H+ + NADH + Formate  (cytosol)
   Genes: contig_201_pilon_pilon_922850_921435

L-arginine degradation I (arginase pathway)
1. L-Ornithine:2-oxo-acid aminotransferase, EC 2.6.1.13
   2-Oxoglutarate + Ornithine <=> L-Glutamate + L-Glutamate5-semialdehyde  (cytosol)
   Genes: contig_201_pilon_pilon_793544_792363
2. L-ornithine:2-oxoglutarate aminotransferase, EC 2.6.1.13
   2-Oxoglutarate + Ornithine => H2O + H+ + L-Glutamate + 3,4-Dihydro-2H-Pyrrole-2-carboxylate  (cytosol)
   Genes: contig_201_pilon_pilon_793544_792363

(S)-reticuline biosynthesis I
1. L-Tryptophan:2-oxoglutarate aminotransferase, EC 2.6.1.1, 2.6.1.57, 2.6.1.27
   2-Oxoglutarate + L-Tryptophan <=> L-Glutamate + Indolepyruvate  (cytosol)
   Genes: contig_201_pilon_pilon_842858_841803
2. 5-Hydroxy-L-tryptophan:2-oxoglutarate aminotransferase, EC 2.6.1.1, 2.6.1.57, 2.6.1.27
   2-Oxoglutarate + 5-Hydroxy-L-tryptophan <=> L-Glutamate + 5-Hydroxyindolepyruvate  (cytosol)
   Genes: contig_201_pilon_pilon_842858_841803

L-tryptophan degradation VIII (to tryptophol)
1. L-Tryptophan:2-oxoglutarate aminotransferase, EC 2.6.1.1, 2.6.1.57, 2.6.1.27
   2-Oxoglutarate + L-Tryptophan <=> L-Glutamate + Indolepyruvate  (cytosol)
   Genes: contig_201_pilon_pilon_842858_841803
2. 5-Hydroxy-L-tryptophan:2-oxoglutarate aminotransferase, EC 2.6.1.1, 2.6.1.57, 2.6.1.27
   2-Oxoglutarate + 5-Hydroxy-L-tryptophan <=> L-Glutamate + 5-Hydroxyindolepyruvate  (cytosol)
   Genes: contig_201_pilon_pilon_842858_841803

L-tyrosine degradation II
1. L-Tryptophan:2-oxoglutarate aminotransferase, EC 2.6.1.1, 2.6.1.57, 2.6.1.27
   2-Oxoglutarate + L-Tryptophan <=> L-Glutamate + Indolepyruvate  (cytosol)
   Genes: contig_201_pilon_pilon_842858_841803
2. 5-Hydroxy-L-tryptophan:2-oxoglutarate aminotransferase, EC 2.6.1.1, 2.6.1.57, 2.6.1.27
   2-Oxoglutarate + 5-Hydroxy-L-tryptophan <=> L-Glutamate + 5-Hydroxyindolepyruvate  (cytosol)
   Genes: contig_201_pilon_pilon_842858_841803

4-hydroxyphenylpyruvate biosynthesis
1. L-Tryptophan:2-oxoglutarate aminotransferase, EC 2.6.1.1, 2.6.1.57, 2.6.1.27
   2-Oxoglutarate + L-Tryptophan <=> L-Glutamate + Indolepyruvate  (cytosol)
   Genes: contig_201_pilon_pilon_842858_841803
2. 5-Hydroxy-L-tryptophan:2-oxoglutarate aminotransferase, EC 2.6.1.1, 2.6.1.57, 2.6.1.27
   2-Oxoglutarate + 5-Hydroxy-L-tryptophan <=> L-Glutamate + 5-Hydroxyindolepyruvate  (cytosol)
   Genes: contig_201_pilon_pilon_842858_841803

L-tyrosine degradation IV (to 4-methylphenol)
1. L-Tryptophan:2-oxoglutarate aminotransferase, EC 2.6.1.1, 2.6.1.57, 2.6.1.27
   2-Oxoglutarate + L-Tryptophan <=> L-Glutamate + Indolepyruvate  (cytosol)
   Genes: contig_201_pilon_pilon_842858_841803
2. 5-Hydroxy-L-tryptophan:2-oxoglutarate aminotransferase, EC 2.6.1.1, 2.6.1.57, 2.6.1.27
   2-Oxoglutarate + 5-Hydroxy-L-tryptophan <=> L-Glutamate + 5-Hydroxyindolepyruvate  (cytosol)
   Genes: contig_201_pilon_pilon_842858_841803

atromentin biosynthesis
1. L-Tryptophan:2-oxoglutarate aminotransferase, EC 2.6.1.1, 2.6.1.57, 2.6.1.27
   2-Oxoglutarate + L-Tryptophan <=> L-Glutamate + Indolepyruvate  (cytosol)
   Genes: contig_201_pilon_pilon_842858_841803
2. 5-Hydroxy-L-tryptophan:2-oxoglutarate aminotransferase, EC 2.6.1.1, 2.6.1.57, 2.6.1.27
   2-Oxoglutarate + 5-Hydroxy-L-tryptophan <=> L-Glutamate + 5-Hydroxyindolepyruvate  (cytosol)
   Genes: contig_201_pilon_pilon_842858_841803

L-tyrosine degradation V (Stickland reaction)
1. L-Tryptophan:2-oxoglutarate aminotransferase, EC 2.6.1.1, 2.6.1.57, 2.6.1.27
   2-Oxoglutarate + L-Tryptophan <=> L-Glutamate + Indolepyruvate  (cytosol)
   Genes: contig_201_pilon_pilon_842858_841803
2. 5-Hydroxy-L-tryptophan:2-oxoglutarate aminotransferase, EC 2.6.1.1, 2.6.1.57, 2.6.1.27
   2-Oxoglutarate + 5-Hydroxy-L-tryptophan <=> L-Glutamate + 5-Hydroxyindolepyruvate  (cytosol)
   Genes: contig_201_pilon_pilon_842858_841803

indole-3-acetate biosynthesis VI (bacteria)
1. L-Tryptophan:2-oxoglutarate aminotransferase, EC 2.6.1.1, 2.6.1.57, 2.6.1.27
   2-Oxoglutarate + L-Tryptophan <=> L-Glutamate + Indolepyruvate  (cytosol)
   Genes: contig_201_pilon_pilon_842858_841803
2. 5-Hydroxy-L-tryptophan:2-oxoglutarate aminotransferase, EC 2.6.1.1, 2.6.1.57, 2.6.1.27
   2-Oxoglutarate + 5-Hydroxy-L-tryptophan <=> L-Glutamate + 5-Hydroxyindolepyruvate  (cytosol)
   Genes: contig_201_pilon_pilon_842858_841803

L-tryptophan degradation IV (via indole-3-lactate)
1. L-Tryptophan:2-oxoglutarate aminotransferase, EC 2.6.1.1, 2.6.1.57, 2.6.1.27
   2-Oxoglutarate + L-Tryptophan <=> L-Glutamate + Indolepyruvate  (cytosol)
   Genes: contig_201_pilon_pilon_842858_841803
2. 5-Hydroxy-L-tryptophan:2-oxoglutarate aminotransferase, EC 2.6.1.1, 2.6.1.57, 2.6.1.27
   2-Oxoglutarate + 5-Hydroxy-L-tryptophan <=> L-Glutamate + 5-Hydroxyindolepyruvate  (cytosol)
   Genes: contig_201_pilon_pilon_842858_841803

L-tyrosine degradation I
1. L-Tryptophan:2-oxoglutarate aminotransferase, EC 2.6.1.1, 2.6.1.57, 2.6.1.27
   2-Oxoglutarate + L-Tryptophan <=> L-Glutamate + Indolepyruvate  (cytosol)
   Genes: contig_201_pilon_pilon_842858_841803
2. 5-Hydroxy-L-tryptophan:2-oxoglutarate aminotransferase, EC 2.6.1.1, 2.6.1.57, 2.6.1.27
   2-Oxoglutarate + 5-Hydroxy-L-tryptophan <=> L-Glutamate + 5-Hydroxyindolepyruvate  (cytosol)
   Genes: contig_201_pilon_pilon_842858_841803

L-tyrosine biosynthesis I
1. L-Tryptophan:2-oxoglutarate aminotransferase, EC 2.6.1.1, 2.6.1.57, 2.6.1.27
   2-Oxoglutarate + L-Tryptophan <=> L-Glutamate + Indolepyruvate  (cytosol)
   Genes: contig_201_pilon_pilon_842858_841803
2. 5-Hydroxy-L-tryptophan:2-oxoglutarate aminotransferase, EC 2.6.1.1, 2.6.1.57, 2.6.1.27
   2-Oxoglutarate + 5-Hydroxy-L-tryptophan <=> L-Glutamate + 5-Hydroxyindolepyruvate  (cytosol)
   Genes: contig_201_pilon_pilon_842858_841803

PWY-8017-2
1. L-Tryptophan:2-oxoglutarate aminotransferase, EC 2.6.1.1, 2.6.1.57, 2.6.1.27
   2-Oxoglutarate + L-Tryptophan <=> L-Glutamate + Indolepyruvate  (cytosol)
   Genes: contig_201_pilon_pilon_842858_841803
2. 5-Hydroxy-L-tryptophan:2-oxoglutarate aminotransferase, EC 2.6.1.1, 2.6.1.57, 2.6.1.27
   2-Oxoglutarate + 5-Hydroxy-L-tryptophan <=> L-Glutamate + 5-Hydroxyindolepyruvate  (cytosol)
   Genes: contig_201_pilon_pilon_842858_841803

L-histidine degradation V
1. L-Phenylalanine:2-oxoglutarate aminotransferase, EC 2.6.1.57
   2-Oxoglutarate + L-Phenylalanine <=> L-Glutamate + Phenylpyruvate  (cytosol)
   Genes: contig_201_pilon_pilon_538104_539264 or contig_201_pilon_pilon_842858_841803

L-homophenylalanine biosynthesis
1. L-Phenylalanine:2-oxoglutarate aminotransferase, EC 2.6.1.57
   2-Oxoglutarate + L-Phenylalanine <=> L-Glutamate + Phenylpyruvate  (cytosol)
   Genes: contig_201_pilon_pilon_538104_539264 or contig_201_pilon_pilon_842858_841803

phenylpropanoid biosynthesis, initial reactions
1. L-phenylalanine ammonia-lyase (trans-cinnamate-forming), EC 4.3.1.23, 4.3.1.25
   L-Phenylalanine => NH3 + (E)-Cinnamate  (cytosol)
   Genes: contig_156_pilon_pilon_11925_13421

ephedrine biosynthesis
1. L-phenylalanine ammonia-lyase (trans-cinnamate-forming), EC 4.3.1.23, 4.3.1.25
   L-Phenylalanine => NH3 + (E)-Cinnamate  (cytosol)
   Genes: contig_156_pilon_pilon_11925_13421

trans-cinnamoyl-CoA biosynthesis
1. L-phenylalanine ammonia-lyase (trans-cinnamate-forming), EC 4.3.1.23, 4.3.1.25
   L-Phenylalanine => NH3 + (E)-Cinnamate  (cytosol)
   Genes: contig_156_pilon_pilon_11925_13421

avenanthramide biosynthesis
1. L-phenylalanine ammonia-lyase (trans-cinnamate-forming), EC 4.3.1.23, 4.3.1.25
   L-Phenylalanine => NH3 + (E)-Cinnamate  (cytosol)
   Genes: contig_156_pilon_pilon_11925_13421
2. Ferulate:CoA ligase (AMP-forming), EC 6.2.1.34
   ATP + CoA + Ferulate => PPi + H+ + AMP + Feruloyl-CoA  (cytosol)
   Genes: contig_201_pilon_pilon_773530_772019

1,2-dichloroethane degradation
1. Acetaldehyde:NADP+ oxidoreductase, EC 1.2.1.5
   H2O + NADP + Acetaldehyde => 2 H+ + NADPH + Acetate  (cytosol)
   Genes: contig_201_pilon_pilon_922880_921459
2. 6-Oxohexanoate:NADP oxidoreductase, EC 1.2.1.63
   H2O + NADP + 6-Oxohexanoate <=> 2 H+ + NADPH + Adipate  (cytosol)

4-aminobutanoate degradation IV
1. Succinate-semialdehyde:NAD+ oxidoreductase, EC 1.2.1.24
   H2O + NAD + 4-Oxobutanoate => 2 H+ + NADH + Succinate  (cytosol)
   Genes: contig_201_pilon_pilon_922847_921435

4-aminobutanoate degradation I
1. Succinate-semialdehyde:NAD+ oxidoreductase, EC 1.2.1.24
   H2O + NAD + 4-Oxobutanoate => 2 H+ + NADH + Succinate  (cytosol)
   Genes: contig_201_pilon_pilon_922847_921435

N-methylpyrrolidone degradation
1. Succinate-semialdehyde:NAD+ oxidoreductase, EC 1.2.1.24
   H2O + NAD + 4-Oxobutanoate => 2 H+ + NADH + Succinate  (cytosol)
   Genes: contig_201_pilon_pilon_922847_921435

4-hydroxyphenylacetate degradation
1. Succinate-semialdehyde:NADP+ oxidoreductase, EC 1.2.1.16
   H2O + NADP + 4-Oxobutanoate => 2 H+ + NADPH + Succinate  (cytosol)
   Genes: contig_201_pilon_pilon_922880_921459
2. 5-carboxymethyl-2-hydroxymuconic-semialdehyde:NAD+ oxidoreductase, EC 1.2.1.60
   H2O + NAD + 5-Carboxymethyl-2-hydroxymuconic semialdehyde <=> 2 H+ + NADH + 5-Carboxymethyl-2-hydroxymuconate  (cytosol)
   Genes: contig_201_pilon_pilon_922847_921435

nicotine degradation I (pyridine pathway)
1. Succinate-semialdehyde:NADP+ oxidoreductase, EC 1.2.1.16
   H2O + NADP + 4-Oxobutanoate => 2 H+ + NADPH + Succinate  (cytosol)
   Genes: contig_201_pilon_pilon_922880_921459

4-aminobutanoate degradation II
1. Succinate-semialdehyde:NADP+ oxidoreductase, EC 1.2.1.16
   H2O + NADP + 4-Oxobutanoate => 2 H+ + NADPH + Succinate  (cytosol)
   Genes: contig_201_pilon_pilon_922880_921459

nicotine degradation II (pyrrolidine pathway)
1. Succinate-semialdehyde:NADP+ oxidoreductase, EC 1.2.1.16
   H2O + NADP + 4-Oxobutanoate => 2 H+ + NADPH + Succinate  (cytosol)
   Genes: contig_201_pilon_pilon_922880_921459

jadomycin biosynthesis
1. Acetyl-CoA:carbon-dioxide ligase (ADP-forming), EC 6.4.1.2
   ATP + Acetyl-CoA + H2CO3 <=> Phosphate + H+ + ADP + Malonyl-CoA  (cytosol)
   Genes: contig_201_pilon_pilon_739849_740799 and (contig_201_pilon_pilon_739001_739831 or contig_201_pilon_pilon_963727_962372)

glycine biosynthesis IV
1. L-threonine acetaldehyde-lyase (glycine-forming), EC 4.1.2.48, 4.1.2.5
   L-Threonine => Acetaldehyde + Glycine  (cytosol)
   Genes: contig_147_pilon_pilon_139461_140441
2. L-Allothreonine acetaldehyde-lyase, EC 4.1.2.48, 4.1.2.5
   L-Allothreonine <=> Acetaldehyde + Glycine  (cytosol)
   Genes: contig_147_pilon_pilon_139461_140441

nitrate reduction II (assimilatory)
1. nitrite:NAD+ oxidoreductase, EC 1.7.1.1, 1.6.6.1
   H+ + NADH + Nitrate => H2O + Nitrite + NAD  (cytosol)
   Genes: (contig_201_pilon_pilon_277265_277957 or contig_64_pilon_pilon_275200_274391) and (contig_422_pilon_pilon_278057_280078 or contig_64_pilon_pilon_287202_289862)

nitrate reduction V (assimilatory)
1. nitrite:NADP+ oxidoreductase, EC 1.7.1.3, 1.6.6.3
   H+ + NADPH + Nitrate => H2O + Nitrite + NADP  (cytosol)
   Genes: contig_156_pilon_pilon_115434_117443 or contig_422_pilon_pilon_277406_280066 or contig_64_pilon_pilon_287202_289862

L-cysteine degradation III
1. L-Cysteine:2-oxoglutarate aminotransferase, EC 2.6.1.1
   2-Oxoglutarate + L-Cysteine <=> L-Glutamate + Mercaptopyruvate  (cytosol)
   Genes: contig_201_pilon_pilon_842858_841803 or contig_64_pilon_pilon_422896_421739

L-cysteine biosynthesis VIII (Thermococcus kodakarensis)
1. O3-acetyl-L-serine:hydrogen-sulfide 2-amino-2-carboxyethyltransferase, EC 2.5.1.47
   O-Acetyl-L-serine + H2S => Acetate + L-Cysteine  (cytosol)
   Genes: contig_147_pilon_pilon_32486_31596 or contig_201_pilon_pilon_757754_756834

L-cysteine biosynthesis IX (Trichomonas vaginalis)
1. O3-acetyl-L-serine:hydrogen-sulfide 2-amino-2-carboxyethyltransferase, EC 2.5.1.47
   O-Acetyl-L-serine + H2S => Acetate + L-Cysteine  (cytosol)
   Genes: contig_147_pilon_pilon_32486_31596 or contig_201_pilon_pilon_757754_756834
2. 3-Phospho-D-glycerate:NAD+ 2-oxidoreductase, EC 1.1.1.95
   NAD + 3-Phosphoglycerate <=> H+ + NADH + 3-Phosphonooxypyruvate  (cytosol)
   Genes: contig_64_pilon_pilon_421704_420127

L-threonine degradation I
1. propanoyl-CoA:phosphate propanoyltransferase, EC 2.3.1.222
   Phosphate + Propionyl-CoA <=> CoA + Propionyl phosphate  (cytosol)
   Genes: contig_201_pilon_pilon_571124_572107
2. ATP:branched-chain-fatty-acid 1-phosphotransferase, EC 2.7.2.7, 2.7.2.1, 2.7.2.15, 2.7.2.14
   H+ + ATP + Isobutyrate <=> ADP + 2-Methylpropionyl phosphate  (cytosol)
   Genes: contig_201_pilon_pilon_572148_573353

glycine biosynthesis I
1. 5,10-Methylenetetrahydrofolate:glycine hydroxymethyltransferase, EC 2.1.2.1
   H2O + Glycine + 5-10-Methylenetetrahydrofolate <=> L-Serine + Tetrahydrofolate  (cytosol)
   Genes: contig_64_pilon_pilon_304533_303289
2. 5,10-methylenetetrahydromethanopterin:glycine hydroxymethyltransferase, EC 2.1.2.1
   L-Serine + H4MPT => H2O + Glycine + 5,10-Methylenetetrahydromethanopterin  (cytosol)
   Genes: contig_64_pilon_pilon_304533_303289 Closed in the default model.

glycine betaine degradation II (mammalian)
1. 5,10-Methylenetetrahydrofolate:glycine hydroxymethyltransferase, EC 2.1.2.1
   H2O + Glycine + 5-10-Methylenetetrahydrofolate <=> L-Serine + Tetrahydrofolate  (cytosol)
   Genes: contig_64_pilon_pilon_304533_303289
2. 5,10-methylenetetrahydromethanopterin:glycine hydroxymethyltransferase, EC 2.1.2.1
   L-Serine + H4MPT => H2O + Glycine + 5,10-Methylenetetrahydromethanopterin  (cytosol)
   Genes: contig_64_pilon_pilon_304533_303289 Closed in the default model.

glycine betaine degradation I
1. 5,10-Methylenetetrahydrofolate:glycine hydroxymethyltransferase, EC 2.1.2.1
   H2O + Glycine + 5-10-Methylenetetrahydrofolate <=> L-Serine + Tetrahydrofolate  (cytosol)
   Genes: contig_64_pilon_pilon_304533_303289
2. 5,10-methylenetetrahydromethanopterin:glycine hydroxymethyltransferase, EC 2.1.2.1
   L-Serine + H4MPT => H2O + Glycine + 5,10-Methylenetetrahydromethanopterin  (cytosol)
   Genes: contig_64_pilon_pilon_304533_303289 Closed in the default model.

dTMP de novo biosynthesis (mitochondrial)
1. 5,10-Methylenetetrahydrofolate:glycine hydroxymethyltransferase, EC 2.1.2.1
   H2O + Glycine + 5-10-Methylenetetrahydrofolate <=> L-Serine + Tetrahydrofolate  (cytosol)
   Genes: contig_64_pilon_pilon_304533_303289
2. 5,10-methylenetetrahydromethanopterin:glycine hydroxymethyltransferase, EC 2.1.2.1
   L-Serine + H4MPT => H2O + Glycine + 5,10-Methylenetetrahydromethanopterin  (cytosol)
   Genes: contig_64_pilon_pilon_304533_303289 Closed in the default model.

glycine betaine degradation III
1. 5,10-Methylenetetrahydrofolate:glycine hydroxymethyltransferase, EC 2.1.2.1
   H2O + Glycine + 5-10-Methylenetetrahydrofolate <=> L-Serine + Tetrahydrofolate  (cytosol)
   Genes: contig_64_pilon_pilon_304533_303289
2. 5,10-methylenetetrahydromethanopterin:glycine hydroxymethyltransferase, EC 2.1.2.1
   L-Serine + H4MPT => H2O + Glycine + 5,10-Methylenetetrahydromethanopterin  (cytosol)
   Genes: contig_64_pilon_pilon_304533_303289 Closed in the default model.

pyrimidine nucleobases salvage I
1. UMP:diphosphate phospho-alpha-D-ribosyltransferase, EC 2.4.2.9
   Uracil + PRPP => PPi + H+ + UMP  (cytosol)
   Genes: contig_201_pilon_pilon_520698_521228

acridone alkaloid biosynthesis
1. chorismate pyruvate-lyase (amino-accepting; anthranilate-forming), EC 4.1.3.27
   NH3 + Chorismate => H2O + H+ + Pyruvate + Anthranilate  (cytosol)
   Genes: contig_201_pilon_pilon_411548_412930 and contig_201_pilon_pilon_410902_411459
2. Chorismate pyruvate-lyase (amino-accepting), EC 4.1.3.27
   L-Glutamine + Chorismate => H+ + Pyruvate + L-Glutamate + Anthranilate  (cytosol)
   Genes: contig_201_pilon_pilon_411548_412930 and contig_201_pilon_pilon_410902_411459

4-hydroxy-2(1H)-quinolone biosynthesis
1. chorismate pyruvate-lyase (amino-accepting; anthranilate-forming), EC 4.1.3.27
   NH3 + Chorismate => H2O + H+ + Pyruvate + Anthranilate  (cytosol)
   Genes: contig_201_pilon_pilon_411548_412930 and contig_201_pilon_pilon_410902_411459
2. Chorismate pyruvate-lyase (amino-accepting), EC 4.1.3.27
   L-Glutamine + Chorismate => H+ + Pyruvate + L-Glutamate + Anthranilate  (cytosol)
   Genes: contig_201_pilon_pilon_411548_412930 and contig_201_pilon_pilon_410902_411459

L-tryptophan biosynthesis
1. chorismate pyruvate-lyase (amino-accepting; anthranilate-forming), EC 4.1.3.27
   NH3 + Chorismate => H2O + H+ + Pyruvate + Anthranilate  (cytosol)
   Genes: contig_201_pilon_pilon_411548_412930 and contig_201_pilon_pilon_410902_411459
2. Chorismate pyruvate-lyase (amino-accepting), EC 4.1.3.27
   L-Glutamine + Chorismate => H+ + Pyruvate + L-Glutamate + Anthranilate  (cytosol)
   Genes: contig_201_pilon_pilon_411548_412930 and contig_201_pilon_pilon_410902_411459

TRPSYN-PWY2
1. chorismate pyruvate-lyase (amino-accepting; anthranilate-forming), EC 4.1.3.27
   NH3 + Chorismate => H2O + H+ + Pyruvate + Anthranilate  (cytosol)
   Genes: contig_201_pilon_pilon_411548_412930 and contig_201_pilon_pilon_410902_411459
2. Chorismate pyruvate-lyase (amino-accepting), EC 4.1.3.27
   L-Glutamine + Chorismate => H+ + Pyruvate + L-Glutamate + Anthranilate  (cytosol)
   Genes: contig_201_pilon_pilon_411548_412930 and contig_201_pilon_pilon_410902_411459

prenylated FMNH2 biosynthesis
1. ATP:choline phosphotransferase, EC 2.7.1.32
   ATP + Choline => H+ + ADP + Phosphocholine  (cytosol)
   Genes: contig_24_pilon_pilon_1553_624 or contig_461_pilon_pilon_59920_60945

phosphatidylcholine biosynthesis I
1. ATP:choline phosphotransferase, EC 2.7.1.32
   ATP + Choline => H+ + ADP + Phosphocholine  (cytosol)
   Genes: contig_24_pilon_pilon_1553_624 or contig_461_pilon_pilon_59920_60945